# Porphyrin metabolism - Clostridium felsineum DSM 793
KEGG pathway caun00860
Organism: Clostridium felsineum DSM 793 (Prokaryotes > Bacteria > Clostridia > Clostridium)
Derived from the reference map by orthology, which does not show that the pathway is active here.
Class: Metabolism > Metabolism of cofactors and vitamins

Cobalamin biosynthesis, anaerobic, uroporphyrinogen III => sirohydrochlorin => cobyrinate a,c-diamide (module M00924, complete in this genome):
1) Uroporphyrinogen III => Precorrin 2. 2 S-Adenosyl-L-methionine + Uroporphyrinogen III <=> 2 S-Adenosyl-L-homocysteine + Precorrin 2 (R03194, EC 2.1.1.107). Catalysed by uroporphyrinogen III methyltransferase / synthase: cysG_1 (CLAUR_027140).
2) Precorrin 2 => Sirohydrochlorin. Precorrin 2 + NAD+ <=> Sirohydrochlorin + NADH + H+ (R03947, EC 1.3.1.76). Catalysed by precorrin-2 dehydrogenase: cysG_2 (CLAUR_027160).
3) Sirohydrochlorin => Cobalt-sirohydrochlorin. Sirohydrochlorin + Cobalt ion <=> Cobalt-sirohydrochlorin + 2 H+ (R05807, EC 4.99.1.3). Catalysed by sirohydrochlorin cobaltochelatase: cbiK (CLAUR_010500).
4) Cobalt-sirohydrochlorin => Cobalt-factor III. Cobalt-sirohydrochlorin + S-Adenosyl-L-methionine <=> Cobalt-factor III + S-Adenosyl-L-homocysteine (R05808, EC 2.1.1.151). Catalysed by precorrin-2/cobalt-factor-2 C20-methyltransferase: cbiL (CLAUR_010440).
5) Cobalt-factor III => Cobalt-precorrin 4. S-Adenosyl-L-methionine + Cobalt-factor III + Reduced acceptor <=> S-Adenosyl-L-homocysteine + Cobalt-precorrin 4 + Acceptor (R11580, EC 2.1.1.272). Catalysed by precorrin-3B C17-methyltransferase / cobalt-factor III methyltransferase: cbiH (CLAUR_010410).
6) Cobalt-precorrin 4 => Cobalt-precorrin 5A. Cobalt-precorrin 4 + S-Adenosyl-L-methionine <=> Cobalt-precorrin 5A + S-Adenosyl-L-homocysteine (R05810, EC 2.1.1.271). Catalysed by precorrin-4/cobalt-precorrin-4 C11-methyltransferase: cbiF (CLAUR_010430).
7) Cobalt-precorrin 5A => Cobalt-precorrin 5B. Cobalt-precorrin 5A + H2O <=> Cobalt-precorrin 5B + Acetaldehyde (R07772, EC 3.7.1.12). Catalysed by cobalt-precorrin 5A hydrolase: cbiG (CLAUR_010530).
8) Cobalt-precorrin 5B => Cobalt-precorrin 6. Cobalt-precorrin 5B + S-Adenosyl-L-methionine <=> Cobalt-precorrin 6 + S-Adenosyl-L-homocysteine (R07773, EC 2.1.1.195). Catalysed by cobalt-precorrin-5B (C1)-methyltransferase: cbiD (CLAUR_010460).
9) Cobalt-precorrin 6 => Cobalt-dihydro-precorrin 6. Cobalt-precorrin 6 + NADH + H+ <=> Cobalt-dihydro-precorrin 6 + NAD+ (R05812, EC 1.3.1.106). Catalysed by precorrin-6A/cobalt-precorrin-6A reductase: cbiJ (CLAUR_010420).
10) Cobalt-dihydro-precorrin 6 => Cobalt-precorrin 7. Cobalt-dihydro-precorrin 6 + S-Adenosyl-L-methionine <=> Cobalt-precorrin 7 + S-Adenosyl-L-homocysteine + CO2 (R07774, EC 2.1.1.196). Catalysed by cobalt-precorrin-6B (C15)-methyltransferase: cbiT (CLAUR_010450).
11) Cobalt-precorrin 7 => Cobalt-precorrin 8. Cobalt-precorrin 7 + S-Adenosyl-L-methionine <=> Cobalt-precorrin 8 + S-Adenosyl-L-homocysteine (R07775, EC 2.1.1.289). Catalysed by cobalt-precorrin-7 (C5)-methyltransferase: cbiET (CLAUR_018360).
12) Cobalt-precorrin 8 <=> Cobyrinate (R05814, EC 5.4.99.60). Catalysed by precorrin-8X/cobalt-precorrin-8 methylmutase: cbiC (CLAUR_010470).
13) Cobyrinate => Cob(II)yrinate a,c diamide. Cobyrinate + 2 L-Glutamine + 2 ATP + 2 H2O <=> Cob(II)yrinate a,c diamide + 2 L-Glutamate + 2 ADP + 2 Orthophosphate (R05815, EC 6.3.5.11). Catalysed by cobyrinic acid a,c-diamide synthase: cbiA (CLAUR_010480).

Heme biosynthesis, archaea, siroheme => heme (module M00847, complete in this genome):
1) Siroheme => 12,18-Didecarboxysiroheme. Siroheme <=> 12,18-Didecarboxysiroheme + 2 CO2 (R12000, EC 4.1.1.111). Catalysed by siroheme decarboxylase: CLAUR_039330, CLAUR_039340.
2) 12,18-Didecarboxysiroheme <=> Fe-coproporphyrin III (R12001). Catalysed by Fe-coproporphyrin III synthase: pqqE_1 (CLAUR_025450), mftC_1 (CLAUR_039310).
3) Fe-coproporphyrin III => Heme. Fe-coproporphyrin III + 2 S-Adenosyl-L-methionine <=> Heme + 2 CO2 + 2 5'-Deoxyadenosine + 2 L-Methionine (R12002, EC 1.3.98.6). Catalysed by AdoMet-dependent heme synthase: mftC_2 (CLAUR_039320).

Cobalamin biosynthesis, cobyrinate a,c-diamide => cobalamin (module M00122, partly present):
1) Cob(II)yrinate a,c diamide => Adenosyl cobyrinate a,c diamide. Reaction R12184. No gene is listed for this step.
2) Adenosyl cobyrinate a,c diamide => Adenosyl cobyrinate hexaamide. Adenosyl cobyrinate a,c diamide + 4 L-Glutamine + 4 ATP + 4 H2O <=> Adenosyl cobyrinate hexaamide + 4 L-Glutamate + 4 Orthophosphate + 4 ADP (R05225, EC 6.3.5.10). Catalysed by adenosylcobyric acid synthase: cobQ (CLAUR_010490).
3) Adenosyl cobyrinate hexaamide => Adenosyl cobinamide. ATP + Adenosyl cobyrinate hexaamide + (R)-1-Aminopropan-2-ol <=> ADP + Orthophosphate + Adenosyl cobinamide (R07302, EC 6.3.1.10). Catalysed by adenosylcobinamide-phosphate synthase: cobD_2 (CLAUR_018370).
4) Adenosyl cobinamide => Adenosyl cobinamide phosphate. Adenosyl cobinamide + ATP <=> Adenosyl cobinamide phosphate + ADP (R05221, EC 2.7.1.156). Catalysed by adenosylcobinamide kinase / adenosylcobinamide-phosphate guanylyltransferase: cobU (CLAUR_010400). Alternatively: Adenosyl cobinamide + GTP <=> Adenosyl cobinamide phosphate + GDP (R06558, EC 2.7.1.156). Catalysed by adenosylcobinamide kinase / adenosylcobinamide-phosphate guanylyltransferase: cobU.
  Alternative to steps 3-4: Adenosyl cobyrinate hexaamide => Adenosyl cobinamide phosphate. Adenosyl cobyrinate hexaamide + D-1-Aminopropan-2-ol O-phosphate + ATP <=> Adenosyl cobinamide phosphate + ADP + Orthophosphate (R06529, EC 6.3.1.10). Catalysed by adenosylcobinamide-phosphate synthase: cobD_2.
5) Adenosyl cobinamide phosphate => Adenosine-GDP-cobinamide. Adenosyl cobinamide phosphate + GTP <=> Adenosine-GDP-cobinamide + Diphosphate (R05222, EC 2.7.7.62). Catalysed by adenosylcobinamide kinase / adenosylcobinamide-phosphate guanylyltransferase: cobU.
6) New starting compound: Dimethylbenzimidazole => N1-(5-Phospho-alpha-D-ribosyl)-5,6-dimethylbenzimidazole. Nicotinate D-ribonucleotide + Dimethylbenzimidazole <=> Nicotinate + N1-(5-Phospho-alpha-D-ribosyl)-5,6-dimethylbenzimidazole + H+ (R04148, EC 2.4.2.21). Catalysed by nicotinate-nucleotide--dimethylbenzimidazole phosphoribosyltransferase: cobT (CLAUR_010510).
7) N1-(5-Phospho-alpha-D-ribosyl)-5,6-dimethylbenzimidazole => alpha-Ribazole. N1-(5-Phospho-alpha-D-ribosyl)-5,6-dimethylbenzimidazole + H2O <=> alpha-Ribazole + Orthophosphate (R04594, EC 3.1.3.73). Catalysed by alpha-ribazole phosphatase: pspA_1 (CLAUR_010380).
8) Adenosine-GDP-cobinamide + alpha-Ribazole => Cobamide coenzyme. Cobamide coenzyme + GMP <=> Adenosine-GDP-cobinamide + alpha-Ribazole (R05223, EC 2.7.8.26). Catalysed by adenosylcobinamide-GDP ribazoletransferase: cobS (CLAUR_010390).

Heme biosynthesis, plants and bacteria, glutamate => heme (module M00121, partly present):
1) L-Glutamate => L-Glutamyl-tRNA(Glu). tRNA(Glu) + L-Glutamate + ATP <=> L-Glutamyl-tRNA(Glu) + Diphosphate + AMP (R05578, EC 6.1.1.17). Catalysed by glutamyl-tRNA synthetase: gltX (CLAUR_013660).
2) L-Glutamyl-tRNA(Glu) => (S)-4-Amino-5-oxopentanoate. L-Glutamyl-tRNA(Glu) + NADPH + H+ <=> (S)-4-Amino-5-oxopentanoate + tRNA(Glu) + NADP+ (R04109, EC 1.2.1.70). Catalysed by glutamyl-tRNA reductase: hemA (CLAUR_027170).
3) (S)-4-Amino-5-oxopentanoate => 5-Aminolevulinate. 5-Aminolevulinate <=> (S)-4-Amino-5-oxopentanoate (R02272, EC 5.4.3.8). Catalysed by glutamate-1-semialdehyde 2,1-aminomutase: hemL (CLAUR_027130).
4) 5-Aminolevulinate => Porphobilinogen. 2 5-Aminolevulinate <=> Porphobilinogen + 2 H2O (R00036, EC 4.2.1.24). Catalysed by porphobilinogen synthase: hemB (CLAUR_027120).
5) Porphobilinogen => Hydroxymethylbilane. 4 Porphobilinogen + H2O <=> Hydroxymethylbilane + 4 Ammonia (R00084, EC 2.5.1.61). Catalysed by hydroxymethylbilane synthase: hemC (CLAUR_027150).
6) Hydroxymethylbilane => Uroporphyrinogen III. Hydroxymethylbilane <=> Uroporphyrinogen III + H2O (R03165, EC 4.2.1.75). Catalysed by uroporphyrinogen III methyltransferase / synthase: cysG_1.
7) Uroporphyrinogen III => Coproporphyrinogen III. Reaction R03197. No gene is listed for this step.
8) Coproporphyrinogen III => Protoporphyrinogen IX. Coproporphyrinogen III + 2 S-Adenosyl-L-methionine <=> Protoporphyrinogen IX + 2 CO2 + 2 L-Methionine + 2 5'-Deoxyadenosine (R06895, EC 1.3.98.3). Catalysed by oxygen-independent coproporphyrinogen III oxidase: hemN (CLAUR_032540).
9) Protoporphyrinogen IX => Protoporphyrin. Protoporphyrinogen IX + 3 Quinone <=> Protoporphyrin + 3 Hydroquinone (R09489, EC 1.3.5.3). Catalysed by menaquinone-dependent protoporphyrinogen oxidase: CLAUR_015690.
10) Protoporphyrin => Heme. Reaction R00310. No gene is listed for this step.

Cobalamin biosynthesis, aerobic, uroporphyrinogen III => precorrin 2 => cobyrinate a,c-diamide (module M00925, partly present):
1) Uroporphyrinogen III => Precorrin 2. Reaction R03194 (cysG_1), as in step 1 of module M00924.
2) Precorrin 2 => Precorrin 3A. S-Adenosyl-L-methionine + Precorrin 2 <=> S-Adenosyl-L-homocysteine + Precorrin 3A + H+ (R03948, EC 2.1.1.130). Catalysed by precorrin-2/cobalt-factor-2 C20-methyltransferase: cbiL.
3) Precorrin 3A => Precorrin 3B. Reaction R05217. No gene is listed for this step.
4) Precorrin 3B => Precorrin 4. S-Adenosyl-L-methionine + Precorrin 3B <=> S-Adenosyl-L-homocysteine + Precorrin 4 (R05180, EC 2.1.1.131). Catalysed by precorrin-3B C17-methyltransferase / cobalt-factor III methyltransferase: cbiH.
5) Precorrin 4 => Precorrin 5. S-Adenosyl-L-methionine + Precorrin 4 <=> S-Adenosyl-L-homocysteine + Precorrin 5 (R05181, EC 2.1.1.133). Catalysed by precorrin-4/cobalt-precorrin-4 C11-methyltransferase: cbiF.
6) Precorrin 5 => Precorrin 6X. Reaction R05219. No gene is listed for this step.
7) Precorrin 6X => Precorrin 6Y. Precorrin 6Y + NADP+ <=> Precorrin 6X + NADPH + H+ (R05150, EC 1.3.1.54). Catalysed by precorrin-6A/cobalt-precorrin-6A reductase: cbiJ.
8) Precorrin 6Y => Precorrin 8X. Reaction R05149. No gene is listed for this step.
9) Precorrin 8X <=> Hydrogenobyrinate (R05177, EC 5.4.99.61). Catalysed by precorrin-8X/cobalt-precorrin-8 methylmutase: cbiC.
10) Hydrogenobyrinate => Hydrogenobyrinate a,c diamide. Hydrogenobyrinate + 2 L-Glutamine + 2 ATP + 2 H2O <=> Hydrogenobyrinate a,c diamide + 2 Orthophosphate + 2 L-Glutamate + 2 ADP (R05224, EC 6.3.5.9). Catalysed by cobyrinic acid a,c-diamide synthase: cbiA.
11) Hydrogenobyrinate a,c diamide => Cob(II)yrinate a,c diamide. Reaction R05227. No gene is listed for this step.

Further reactions:
  L-Threonine => L-Threonine O-3-phosphate. L-Threonine + ATP <=> L-Threonine O-3-phosphate + ADP (R06531, EC 2.7.1.177). Catalysed by L-threonine kinase: pduX (CLAUR_010520).
  L-Threonine O-3-phosphate => D-1-Aminopropan-2-ol O-phosphate. L-Threonine O-3-phosphate <=> D-1-Aminopropan-2-ol O-phosphate + CO2 (R06530, EC 4.1.1.81). Catalysed by threonine-phosphate decarboxylase: cobD_1 (CLAUR_010540).

Modules complete in this genome:
  Heme biosynthesis, archaea, siroheme => heme (M00847)
  Cobalamin biosynthesis, anaerobic, uroporphyrinogen III => sirohydrochlorin => cobyrinate a,c-diamide (M00924)
